One subsystem of BiGGr 562_28744, a genome-scale metabolic model of Escherichia coli (genome 562.28744): 52 reactions and 105 genes.
The model file names no subsystems; reactions are grouped by the subsystem or pathway that their identifiers have in BiGG, VMH, KEGG or MetaCyc, so a group may be only a fragment of its pathway.

1. glycerol-3-phosphate dehydrogenase (ubiquinone-8)
   sn-glycerol 3-phosphate(2-) + ubiquinone-8 → glycerone phosphate(2-) + ubiquinol-8  (cytosol)
   Genes: (BEBKPJDD_01555 and BEBKPJDD_01556 and BEBKPJDD_01557) or BEBKPJDD_00029
   Rhea 28751

2. gamma-butyrobetainyl-CoA: carnitine CoA transferase, EC 2.8.3.21
   gamma-butyrobetainyl-CoA(3-) + (R)-carnitine ⇌ (R)-carnitinyl-CoA(3-) + 4-(trimethylammonio)butanoate  (cytosol)
   Genes: BEBKPJDD_04299
   Rhea 28418

3. crotonobetainyl-CoA: carnitine CoA transferase, EC 2.8.3.21
   (R)-carnitine + (E)-4-(trimethylammonio)but-2-enoyl-CoA(3-) ⇌ (R)-carnitinyl-CoA(3-) + (E)-4-(trimethylammonio)but-2-enoate  (cytosol)
   Genes: BEBKPJDD_04299
   Rhea 28526

4. Carnityl-CoA dehydratse, EC 4.2.1.149
   (R)-carnitinyl-CoA(3-) ⇌ (E)-4-(trimethylammonio)but-2-enoyl-CoA(3-) + H2O  (cytosol)
   Genes: BEBKPJDD_04301
   Rhea 28338

5. carnitine-CoA racemase, EC 5.1.1
   (R)-carnitinyl-CoA(3-) ⇌ (S)-carnitinyl-CoA(3-)  (cytosol)
   Genes: BEBKPJDD_04301
   Rhea 30539

6. Crotonobetaine-CoA Ligase
   ATP(4-) + coenzyme A(4-) + (E)-4-(trimethylammonio)but-2-enoate → ADP(3-) + (E)-4-(trimethylammonio)but-2-enoyl-CoA(3-) + phosphate  (cytosol)
   Genes: BEBKPJDD_04300

7. ATP synthase (four protons for one ATP) (periplasm), EC 3.6.3.14
   ADP(3-) [cytosol] + 4 hydron [periplasm] + phosphate [cytosol] ⇌ ATP(4-) [cytosol] + H2O [cytosol] + 3 hydron [cytosol]
   Genes: (BEBKPJDD_05073 and (BEBKPJDD_05081 and BEBKPJDD_05079 and BEBKPJDD_05077 and BEBKPJDD_05078 and BEBKPJDD_05080) and (BEBKPJDD_05074 and BEBKPJDD_05076 and BEBKPJDD_05075)) or ((BEBKPJDD_05081 and BEBKPJDD_05079 and BEBKPJDD_05077 and BEBKPJDD_05078 and BEBKPJDD_05080) and (BEBKPJDD_05074 and BEBKPJDD_05076 and BEBKPJDD_05075))

8. polyphosphate kinase
   ATP(4-) + diphosphate(3-) → ADP(3-) + triphosphate(4-)  (cytosol)
   Genes: BEBKPJDD_01184
   Rhea 29423

9. polyphosphate kinase
   ATP(4-) + phosphate → ADP(3-) + diphosphate(3-)  (cytosol)
   Genes: BEBKPJDD_01184
   Rhea 29431

10. D-Carnitine-CoA Ligase
   ATP(4-) + coenzyme A(4-) + (S)-carnitine → ADP(3-) + (S)-carnitinyl-CoA(3-) + phosphate  (cytosol)
   Genes: BEBKPJDD_04300
   Rhea 30543

11. Carnitine-CoA Ligase
   ATP(4-) + coenzyme A(4-) + (R)-carnitine → ADP(3-) + (R)-carnitinyl-CoA(3-) + phosphate  (cytosol)
   Genes: BEBKPJDD_04298

12. NADH dehydrogenase (demethylmenaquinone-8 & 0 protons)
   2-demethylmenaquinone-8 + hydron + NADH(2-) → 2-demethylmenaquinol-8 + NAD(1-)  (cytosol)
   Genes: BEBKPJDD_03053 or BEBKPJDD_03235 or BEBKPJDD_04291 or BEBKPJDD_05107
   Rhea 30507

13. Trimethylamine N-oxide reductase (demethylmenaquinol 8)
   2-demethylmenaquinol-8 + hydron + trimethylamine N-oxide → 2-demethylmenaquinone-8 + H2O + trimethylammonium  (cytosol)
   Genes: BEBKPJDD_03386 and BEBKPJDD_03385 and BEBKPJDD_03387
   Rhea 30583

14. glycerol-3-phosphate dehydrogenase (demethylmenaquinone-8), EC 1.1.99.5
   2-demethylmenaquinone-8 + sn-glycerol 3-phosphate(2-) → 2-demethylmenaquinol-8 + glycerone phosphate(2-)  (cytosol)
   Genes: BEBKPJDD_01555 and BEBKPJDD_01556 and BEBKPJDD_01557

15. Dimethyl sulfoxide reductase (Demethylmenaquinol 8)
   2-demethylmenaquinol-8 + dimethyl sulfoxide → 2-demethylmenaquinone-8 + dimethyl sulfide + H2O  (cytosol)
   Genes: BEBKPJDD_03386 and BEBKPJDD_03385 and BEBKPJDD_03387
   Rhea 30587

16. NADPH Quinone Reductase (2-Demethylmenaquinone-8)
   2-demethylmenaquinone-8 + hydron + NADPH(4-) → 2-demethylmenaquinol-8 + NADP(3-)  (cytosol)
   Genes: BEBKPJDD_00431
   Rhea 30511

17. Trimethylamine N-oxide reductase (demethylmenaquinol 8) (periplasm)
   2-demethylmenaquinol-8 [cytosol] + hydron [periplasm] + trimethylamine N-oxide [periplasm] → 2-demethylmenaquinone-8 [cytosol] + H2O [periplasm] + trimethylammonium [periplasm]
   Genes: (BEBKPJDD_03242 and BEBKPJDD_03243) or (BEBKPJDD_02018 and BEBKPJDD_02017)

18. Hydrogenase (Demethylmenaquinone-8: 2 protons) (periplasm), EC 1.18.99.1
   2-demethylmenaquinone-8 [cytosol] + dihydrogen [cytosol] + 2 hydron [cytosol] → 2-demethylmenaquinol-8 [cytosol] + 2 hydron [periplasm]
   Genes: (BEBKPJDD_03265 and BEBKPJDD_03264 and BEBKPJDD_03266) or (BEBKPJDD_00458 and BEBKPJDD_00455 and BEBKPJDD_00456 and BEBKPJDD_00457)

19. Dimethyl sulfoxide reductase (Demethylmenaquinol 8) (periplasm)
   2-demethylmenaquinol-8 [cytosol] + dimethyl sulfoxide [periplasm] → 2-demethylmenaquinone-8 [cytosol] + dimethyl sulfide [periplasm] + H2O [periplasm]
   Genes: BEBKPJDD_02018 and BEBKPJDD_02017

20. NADH dehydrogenase (demethylmenaquinone-8 & 3 protons) (periplasm), EC 1.6.5.3
   2-demethylmenaquinone-8 [cytosol] + 4 hydron [cytosol] + NADH(2-) [cytosol] → 2-demethylmenaquinol-8 [cytosol] + 3 hydron [periplasm] + NAD(1-) [cytosol]
   Genes: BEBKPJDD_01523 and BEBKPJDD_01525 and BEBKPJDD_01518 and BEBKPJDD_01520 and BEBKPJDD_01524 and BEBKPJDD_01514 and BEBKPJDD_01526 and BEBKPJDD_01515 and BEBKPJDD_01519 and BEBKPJDD_01521 and BEBKPJDD_01516 and BEBKPJDD_01522 and BEBKPJDD_01517

21. NAD(P) transhydrogenase (periplasm), EC 1.6.1.1
   2 hydron [periplasm] + NADH(2-) [cytosol] + NADP(3-) [cytosol] → 2 hydron [cytosol] + NAD(1-) [cytosol] + NADPH(4-) [cytosol]
   Genes: BEBKPJDD_02340 and BEBKPJDD_02339

22. NADH dehydrogenase (menaquinone-8 & 0 protons)
   hydron + menaquinone-8 + NADH(2-) → menaquinol-8 + NAD(1-)  (cytosol)
   Genes: BEBKPJDD_03053 or BEBKPJDD_05107 or BEBKPJDD_04291 or BEBKPJDD_03235
   Rhea 29243

23. Dimethyl sulfoxide reductase (Menaquinol 8)
   dimethyl sulfoxide + menaquinol-8 → dimethyl sulfide + H2O + menaquinone-8  (cytosol)
   Genes: (BEBKPJDD_02353 and BEBKPJDD_02352 and BEBKPJDD_02354 and BEBKPJDD_02355) or (BEBKPJDD_03386 and BEBKPJDD_03385 and BEBKPJDD_03387)
   Rhea 29203

24. glycerol-3-phosphate dehydrogenase (menaquinone-8)
   sn-glycerol 3-phosphate(2-) + menaquinone-8 → glycerone phosphate(2-) + menaquinol-8  (cytosol)
   Genes: BEBKPJDD_01555 and BEBKPJDD_01556 and BEBKPJDD_01557
   Rhea 29223

25. Trimethylamine N-oxide reductase (menaquinol 8)
   hydron + menaquinol-8 + trimethylamine N-oxide → H2O + menaquinone-8 + trimethylammonium  (cytosol)
   Genes: (BEBKPJDD_03386 and BEBKPJDD_03385 and BEBKPJDD_03387) or (BEBKPJDD_02353 and BEBKPJDD_02352 and BEBKPJDD_02354 and BEBKPJDD_02355)
   Rhea 29279

26. Hydrogenase (menaquinone8: 2 protons) (periplasm)
   dihydrogen [cytosol] + 2 hydron [cytosol] + menaquinone-8 [cytosol] → 2 hydron [periplasm] + menaquinol-8 [cytosol]
   Genes: (BEBKPJDD_03265 and BEBKPJDD_03264 and BEBKPJDD_03266) or (BEBKPJDD_00458 and BEBKPJDD_00455 and BEBKPJDD_00456 and BEBKPJDD_00457)

27. Trimethylamine N-oxide reductase (menaquinol 8) (periplasm)
   hydron [periplasm] + menaquinol-8 [cytosol] + trimethylamine N-oxide [periplasm] → H2O [periplasm] + menaquinone-8 [cytosol] + trimethylammonium [periplasm]
   Genes: (BEBKPJDD_03242 and BEBKPJDD_03243) or (BEBKPJDD_02018 and BEBKPJDD_02017)

28. L-Lactate dehydrogenase (menaquinone), EC 1.1.2.3
   (S)-lactate + menaquinone-8 → menaquinol-8 + pyruvate  (cytosol)
   Genes: (BEBKPJDD_04020 and BEBKPJDD_04018 and BEBKPJDD_04019) or BEBKPJDD_05216

29. Nitrate reductase (Menaquinol-8) (periplasm)
   2 hydron [cytosol] + menaquinol-8 [cytosol] + nitrate [cytosol] → H2O [cytosol] + 2 hydron [periplasm] + menaquinone-8 [cytosol] + nitrite [cytosol]
   Genes: (BEBKPJDD_02554 and BEBKPJDD_02553 and BEBKPJDD_02555 and BEBKPJDD_02556) or (BEBKPJDD_02893 and BEBKPJDD_02890 and BEBKPJDD_02891 and BEBKPJDD_02892)

30. NADPH Quinone Reductase (Menaquinone-8)
   hydron + menaquinone-8 + NADPH(4-) → menaquinol-8 + NADP(3-)  (cytosol)
   Genes: BEBKPJDD_00431
   Rhea 29115

31. Dimethyl sulfoxide reductase (Menaquinol 8) (periplasm)
   dimethyl sulfoxide [periplasm] + menaquinol-8 [cytosol] → dimethyl sulfide [periplasm] + H2O [periplasm] + menaquinone-8 [cytosol]
   Genes: BEBKPJDD_02018 and BEBKPJDD_02017

32. NADH dehydrogenase (menaquinone-8 & 3 protons) (periplasm), EC 1.6.5.3
   4 hydron [cytosol] + menaquinone-8 [cytosol] + NADH(2-) [cytosol] → 3 hydron [periplasm] + menaquinol-8 [cytosol] + NAD(1-) [cytosol]
   Genes: BEBKPJDD_01523 and BEBKPJDD_01525 and BEBKPJDD_01518 and BEBKPJDD_01520 and BEBKPJDD_01524 and BEBKPJDD_01514 and BEBKPJDD_01526 and BEBKPJDD_01515 and BEBKPJDD_01519 and BEBKPJDD_01521 and BEBKPJDD_01516 and BEBKPJDD_01522 and BEBKPJDD_01517

33. cytochrome oxidase bd (menaquinol-8: 2 protons) (periplasm)
   2 hydron [cytosol] + menaquinol-8 [cytosol] + 0.5 dioxygen [cytosol] → H2O [cytosol] + 2 hydron [periplasm] + menaquinone-8 [cytosol]
   Genes: BEBKPJDD_03260 and BEBKPJDD_03259

34. Formate Dehydrogenase (menaquinone-8) (periplasm)
   formate [periplasm] + 2 hydron [cytosol] + menaquinone-8 [cytosol] → CO2 [periplasm] + hydron [periplasm] + menaquinol-8 [cytosol]
   Genes: (BEBKPJDD_02548 and BEBKPJDD_02545 and BEBKPJDD_02546) or (BEBKPJDD_04915 and BEBKPJDD_04913 and BEBKPJDD_04916)

35. quinol monooxygenase (menaquinol 8)
   menaquinol-8 + 2 dioxygen → 2 hydron + menaquinone-8 + 2 superoxide  (cytosol)
   Genes: BEBKPJDD_00430
   Rhea 29183

36. Thioredoxin reductase (NADPH)
   Oxidized thioredoxin + hydron + NADPH(4-) → Reduced thioredoxin + NADP(3-)  (cytosol)
   Genes: (BEBKPJDD_03393 and BEBKPJDD_05035) or (BEBKPJDD_01100 and BEBKPJDD_03393)

37. nitrite Reductase (NADH), EC 1.7.1.15, 1.7.1.4
   5 hydron + 3 NADH(2-) + nitrite → 2 H2O + 3 NAD(1-) + ammonium  (cytosol)
   Genes: BEBKPJDD_00087 and BEBKPJDD_00088

38. NAD transhydrogenase, EC 1.6.1.1, 1.6.1.2, 1.6.1.3
   NAD(1-) + NADPH(4-) → NADH(2-) + NADP(3-)  (cytosol)
   Genes: BEBKPJDD_04842
   Rhea 11692

39. NADH dehydrogenase (ubiquinone-8 )
   hydron + NADH(2-) + ubiquinone-8 → NAD(1-) + ubiquinol-8  (cytosol)
   Genes: BEBKPJDD_03053 or BEBKPJDD_04291 or BEBKPJDD_05107 or BEBKPJDD_03235
   Rhea 29107

40. NADH dehydrogenase (ubiquinone-8 & 3 protons) (periplasm), EC 1.6.5.3
   4 hydron [cytosol] + NADH(2-) [cytosol] + ubiquinone-8 [cytosol] → 3 hydron [periplasm] + NAD(1-) [cytosol] + ubiquinol-8 [cytosol]
   Genes: BEBKPJDD_00663

41. cytochrome oxidase bd (ubiquinol-8: 2 protons) (periplasm)
   2 hydron [cytosol] + 0.5 dioxygen [cytosol] + ubiquinol-8 [cytosol] → H2O [cytosol] + 2 hydron [periplasm] + ubiquinone-8 [cytosol]
   Genes: (BEBKPJDD_03260 and BEBKPJDD_03259) or (BEBKPJDD_03602 and BEBKPJDD_03603 and BEBKPJDD_03601)

42. NADPH Quinone Reductase (Ubiquinone-8)
   hydron + NADPH(4-) + ubiquinone-8 → NADP(3-) + ubiquinol-8  (cytosol)
   Genes: BEBKPJDD_00431
   Rhea 29111

43. Nitrate reductase (Ubiquinol-8) (periplasm)
   2 hydron [cytosol] + nitrate [cytosol] + ubiquinol-8 [cytosol] → H2O [cytosol] + 2 hydron [periplasm] + nitrite [cytosol] + ubiquinone-8 [cytosol]
   Genes: (BEBKPJDD_02554 and BEBKPJDD_02553 and BEBKPJDD_02555 and BEBKPJDD_02556) or (BEBKPJDD_02893 and BEBKPJDD_02890 and BEBKPJDD_02891 and BEBKPJDD_02892)

44. hydrogenase (ubiquinone-8: 2 protons) (periplasm)
   dihydrogen [cytosol] + 2 hydron [cytosol] + ubiquinone-8 [cytosol] → 2 hydron [periplasm] + ubiquinol-8 [cytosol]
   Genes: (BEBKPJDD_03265 and BEBKPJDD_03264 and BEBKPJDD_03266) or (BEBKPJDD_00458 and BEBKPJDD_00455 and BEBKPJDD_00456 and BEBKPJDD_00457) or (BEBKPJDD_00845 and BEBKPJDD_00844 and BEBKPJDD_00843 and BEBKPJDD_00847 and BEBKPJDD_00846 and BEBKPJDD_00848)

45. cytochrome oxidase bo3 (ubiquinol-8: 4 protons) (periplasm)
   4 hydron [cytosol] + 0.5 dioxygen [cytosol] + ubiquinol-8 [cytosol] → H2O [cytosol] + 4 hydron [periplasm] + ubiquinone-8 [cytosol]
   Genes: BEBKPJDD_03896 and BEBKPJDD_03897 and BEBKPJDD_03899 and BEBKPJDD_03898

46. formate dehydrogenase (quinone-8) (periplasm)
   formate [periplasm] + 2 hydron [cytosol] + ubiquinone-8 [cytosol] → CO2 [periplasm] + hydron [periplasm] + ubiquinol-8 [cytosol]
   Genes: (BEBKPJDD_04915 and BEBKPJDD_04913 and BEBKPJDD_04916) or (BEBKPJDD_02548 and BEBKPJDD_02545 and BEBKPJDD_02546)

47. pyruvate oxidase
   H2O + pyruvate + ubiquinone-8 → acetate + CO2 + ubiquinol-8  (cytosol)
   Genes: BEBKPJDD_03410

48. Glucose dehydrogenase (ubiquinone-8 as acceptor) (periplasm)
   D-glucopyranose [periplasm] + H2O [periplasm] + ubiquinone-8 [cytosol] → D-gluconate [periplasm] + hydron [periplasm] + ubiquinol-8 [cytosol]
   Genes: BEBKPJDD_04216 or BEBKPJDD_03445

49. L-Lactate dehydrogenase (ubiquinone), EC 1.1.2.3
   (S)-lactate + ubiquinone-8 → pyruvate + ubiquinol-8  (cytosol)
   Genes: (BEBKPJDD_04018 and BEBKPJDD_04020 and BEBKPJDD_04019) or BEBKPJDD_05216

50. D-lactate dehydrogenase
   (R)-lactate + ubiquinone-8 → pyruvate + ubiquinol-8  (cytosol)
   Genes: BEBKPJDD_01692
   Rhea 29079

51. quinol monooxygenase (Ubiquinol-8)
   2 dioxygen + ubiquinol-8 → 2 hydron + 2 superoxide + ubiquinone-8  (cytosol)
   Genes: BEBKPJDD_00430
   Rhea 29175

52. succinate dehydrogenase (irreversible)
   ubiquinone-8 + succinate(2-) → fumarate(2-) + ubiquinol-8  (cytosol)
   Genes: BEBKPJDD_03614 and BEBKPJDD_03613 and BEBKPJDD_03612 and BEBKPJDD_03611
   Rhea 29187

Subsystem: Oxidative Phosphorylation